Pathway: Xylene degradation - Azoarcus sp. CIB
KEGG pathway azi00622
Organism: Azoarcus sp. CIB (Prokaryotes > Bacteria > Betaproteobacteria > Azoarcus)
Projected from a reference pathway through KEGG orthologs, so not all of it need apply to this organism.
Class: Metabolism > Xenobiotics biodegradation and metabolism

[Catechol meta-cleavage, catechol => acetyl-CoA / 4-methylcatechol => propanoyl-CoA (module M00569, partly present)]
(1) Catechol => 2-Hydroxymuconate semialdehyde. Reaction R00816. No gene is listed for this step.
(2) 2-Hydroxymuconate semialdehyde => 2-Hydroxymuconate. Reaction R02762. No gene is listed for this step.
(3) 2-Hydroxymuconate <=> gamma-Oxalocrotonate (R03966, EC 5.3.2.6). Catalysed by 4-oxalocrotonate tautomerase: AzCIB_1952.
(4) gamma-Oxalocrotonate => 2-Hydroxy-2,4-pentadienoate. Reaction R02602. No gene is listed for this step.
  Alternative to steps 2-4: 2-Hydroxymuconate semialdehyde => 2-Hydroxy-2,4-pentadienoate. 2-Hydroxy-2,4-pentadienoate + Formate <=> 2-Hydroxymuconate semialdehyde + H2O (R02604, EC 3.7.1.9). Catalysed by 2-hydroxymuconate-semialdehyde hydrolase: AzCIB_4406.
(5) 2-Hydroxy-2,4-pentadienoate => 4-Hydroxy-2-oxopentanoate. 2-Hydroxy-2,4-pentadienoate + H2O <=> 4-Hydroxy-2-oxopentanoate (R02601, EC 4.2.1.80). Catalysed by 2-oxopent-4-enoate/cis-2-oxohex-4-enoate hydratase: AzCIB_1507, AzCIB_4411.
(6) 4-Hydroxy-2-oxopentanoate => Pyruvate + Acetaldehyde. Acetaldehyde + Pyruvate <=> 4-Hydroxy-2-oxopentanoate (R00750, EC 4.1.3.39). Catalysed by 4-hydroxy-2-oxovalerate/4-hydroxy-2-oxohexanoate aldolase: AzCIB_1509, AzCIB_4409.
(7) Acetaldehyde <=> Acetyl-CoA. Acetaldehyde + CoA + NAD+ <=> Acetyl-CoA + NADH + H+ (R00228, EC 1.2.1.10). Catalysed by acetaldehyde/propanal dehydrogenase: AzCIB_1508, AzCIB_4410.
(8) New starting compound: 4-Methylcatechol => 2-Hydroxy-5-methyl-cis,cis-muconic semialdehyde. Reaction R05295. No gene is listed for this step.
(9) 2-Hydroxy-5-methyl-cis,cis-muconic semialdehyde => 2-Hydroxy-5-methyl-cis,cis-muconate. Reaction R05353. No gene is listed for this step.
(10) 2-Hydroxy-5-methyl-cis,cis-muconate <=> 2-Oxo-5-methyl-cis-muconate (R05389, EC 5.3.2.6). Catalysed by 4-oxalocrotonate tautomerase: AzCIB_1952.
(11) 2-Oxo-5-methyl-cis-muconate => 2-Hydroxy-cis-hex-2,4-dienoate. Reaction R05374. No gene is listed for this step.
  Alternative to steps 9-11: 2-Hydroxy-5-methyl-cis,cis-muconic semialdehyde => 2-Hydroxy-cis-hex-2,4-dienoate. 2-Hydroxy-5-methyl-cis,cis-muconic semialdehyde + H2O <=> Formate + 2-Hydroxy-cis-hex-2,4-dienoate (R05865, EC 3.7.1.9). Catalysed by 2-hydroxymuconate-semialdehyde hydrolase: AzCIB_4406.
(12) 2-Hydroxy-cis-hex-2,4-dienoate => 4-Hydroxy-2-oxohexanoic acid. 2-Hydroxy-cis-hex-2,4-dienoate + H2O <=> 4-Hydroxy-2-oxohexanoic acid (R05864, EC 4.2.1.132). Catalysed by 2-oxopent-4-enoate/cis-2-oxohex-4-enoate hydratase: AzCIB_1507, AzCIB_4411.
(13) 4-Hydroxy-2-oxohexanoic acid => Pyruvate + Propanal. Propanal + Pyruvate <=> 4-Hydroxy-2-oxohexanoic acid (R05298, EC 4.1.3.43). Catalysed by 4-hydroxy-2-oxovalerate/4-hydroxy-2-oxohexanoate aldolase: AzCIB_1509, AzCIB_4409.
(14) Propanal <=> Propanoyl-CoA. Propanal + NAD+ + CoA <=> Propanoyl-CoA + NADH + H+ (R09097, EC 1.2.1.87). Catalysed by acetaldehyde/propanal dehydrogenase: AzCIB_1508, AzCIB_4410.
